A KEGG organism pathway
Organism: Yersinia pestis 91001 (biovar Microtus) (Prokaryotes > Bacteria > Enterobacteria > Yersinia)
Projected from a reference pathway through KEGG orthologs, so not all of it need apply to this organism.

Reactions
- L-Aspartate => L-Asparagine. ATP + L-Aspartate + Ammonia <=> AMP + Diphosphate + L-Asparagine (R00483, EC 6.3.1.1). Catalysed by aspartate--ammonia ligase: asnA (YP_0003).
- L-Asparagine => L-Aspartate. L-Asparagine + H2O <=> L-Aspartate + Ammonia (R00485, EC 3.5.1.1). Catalysed by L-asparaginase: ansB (YP_1207), ansA (YP_1961).
- Dhurrin => (S)-4-Hydroxymandelonitrile. Dhurrin + H2O <=> (S)-4-Hydroxymandelonitrile + beta-D-Glucose (R10035, EC 3.2.1.21). Catalysed by beta-glucosidase: bglX2 (YP_2934), bglB (YP_1160).
- Glycine <=> L-Serine. 5,10-Methylenetetrahydrofolate + Glycine + H2O <=> Tetrahydrofolate + L-Serine (R00945, EC 2.1.2.1). Catalysed by glycine hydroxymethyltransferase: glyA (YP_2548).
- Prunasin => Mandelonitrile. Prunasin + H2O <=> Mandelonitrile + D-Glucose (R02558, EC 3.2.1.21). Catalysed by beta-glucosidase: bglX2, bglB.
- Amygdalin => Prunasin. Prunasin + D-Glucose <=> Amygdalin + H2O (R02985, EC 3.2.1.21). Catalysed by beta-glucosidase: bglX2, bglB.
- Lotaustralin => (2R)-2-Hydroxy-2-methylbutanenitrile. Lotaustralin + H2O <=> (2R)-2-Hydroxy-2-methylbutanenitrile + beta-D-Glucose (R10039, EC 3.2.1.21). Catalysed by beta-glucosidase: bglX2, bglB.
- Linamarin => Acetone cyanohydrin. Linamarin + H2O <=> Acetone cyanohydrin + beta-D-Glucose (R10040, EC 3.2.1.21). Catalysed by beta-glucosidase: bglX2, bglB.

This pathway is Cyanoamino acid metabolism - Yersinia pestis 91001 (biovar Microtus).
KEGG pathway ypm00460
Class: Metabolism > Metabolism of other amino acids
